Citrate cycle (TCA cycle) in Thermoactinomyces vulgaris
Subsystem of 2026.10 (emmamglass/ProbioticsAndWomensHealth), a genome-scale metabolic model of Thermoactinomyces vulgaris. It holds 11 reactions and 13 genes.
The model file names no subsystems; reactions are grouped by the subsystem or pathway that their identifiers have in BiGG, VMH, KEGG or MetaCyc, so a group may be only a fragment of its pathway.
Gene identifiers with a prefix, such as tvu:AB849_000710, appear to be sequence matches in KEGG and can belong to other species.

1. Complex_II (rxn30643_c), EC 1.3.5.1
   Succinate + Q <-> Fumarate + QH2  (cytosol)
   Genes: tvu:AB849_000710 or tvu:AB849_000715 or tvu:AB849_000720

2. Fumarate Hydratase (rxn33856_c), EC 4.2.1.2
   L-Malate <-> H2O + Fumarate  (cytosol)
   Genes: tvu:AB849_000700

3. Pyruvic Carboxylase (rxn28116_c), EC 6.4.1.1
   ATP + Pyruvate + H2CO3 -> Oxaloacetate + ADP + Phosphate + H+  (cytosol)
   Genes: tvu:AB849_010050

4. Citrate Synthase (rxn34204_c), EC 2.3.3.1, 2.3.3.16, 2.3.3.3
   H2O + Acetyl-CoA + Oxaloacetate -> Citrate + CoA + H+  (cytosol)
   Genes: tvu:AB849_001195

5. Aconitate Hydratase (rxn33231_c), EC 4.2.1.3, 4.2.1.4
   Citrate <-> H2O + cis-Aconitate  (cytosol)
   Genes: tvu:AB849_007065

6. Aconitate Hydratase, Cytoplasmic, Putative / Citrate Hydro-Lyase/Aconitase, Putative (rxn34304_c), EC 4.2.1.3
   cis-Aconitate + H2O <-> Isocitrate  (cytosol)
   Genes: tvu:AB849_007065

7. Isocitrate:Nadp+ Oxidoreductase (rxn32171_c), EC 1.1.1.42
   NADP + Isocitrate <-> NADPH + H+ + Oxalosuccinate  (cytosol)
   Genes: tvu:AB849_001190

8. IDH (ambiguous) (rxn25051_c), EC 1.1.1.42, 4.1.1.-
   Oxalosuccinate + H+ -> CO2 + 2-Oxoglutarate  (cytosol)
   Genes: tvu:AB849_001190

9. Isocitrate dehydrogenase (NAD+) (rxn30141_c), EC 1.1.1.286, 1.1.1.41
   NAD + Isocitrate -> NADH + CO2 + 2-Oxoglutarate  (cytosol)
   Genes: tvu:AB849_007650

10. Malate Dehydrogenase (Nad) (rxn34245_c), EC 1.1.1.299, 1.1.1.37
   NAD + L-Malate <-> NADH + Oxaloacetate + H+  (cytosol)
   Genes: tvu:AB849_001185

11. Succinate Thiokinase (rxn28991_c), EC 6.2.1.5
   ATP + CoA + Succinate <-> ADP + Phosphate + Succinyl-CoA  (cytosol)
   Genes: dhd:Dhaf_0192 or tvu:AB849_010130 or tvu:AB849_010125